Path2Models BMID000000141589: genome-scale metabolic model of Bartonella clarridgeiae (strain CIP 104772 / 73)
Generated automatically from KEGG and MetaCyc with the SuBliMinaL Toolbox for the Path2Models project (PMID 24180668). The file also holds 1129 placeholder transport steps without genes, one for each metabolite, which are not listed.

The model has 1022 reactions, 2194 metabolites and 671 genes. Metabolites by compartment: intracellular 1081, extracellular 1080, biomass 33.
The model assigns no subsystems; reactions are grouped by the KEGG pathway of their KEGG reaction, so a group may be only a fragment of its pathway. Arrows are two-way because the pipeline did not curate directions.

Subsystems (reactions, genes):
- Reactions with no subsystem: 404, 221
- Purine metabolism: 63, 68
- Pyrimidine metabolism: 47, 57
- Fatty acid biosynthesis: 43, 15
- Arginine and proline metabolism: 32, 37
- Pyruvate metabolism: 29, 30
- Glycolysis / Gluconeogenesis: 27, 31
- One carbon pool by folate: 25, 15
- Aminoacyl-tRNA biosynthesis: 25, 49
- Citrate cycle (TCA cycle): 23, 25
- Alanine, aspartate and glutamate metabolism: 20, 29
- Carbon fixation in photosynthetic organisms: 19, 24
- Carbon fixation pathways in prokaryotes: 19, 32
- Pantothenate and CoA biosynthesis: 19, 18
- Pentose phosphate pathway: 18, 21
- Glycerophospholipid metabolism: 18, 21
- Ubiquinone and other terpenoid-quinone biosynthesis: 16, 10
- Valine, leucine and isoleucine biosynthesis: 16, 3
- Amino sugar and nucleotide sugar metabolism: 15, 17
- Lysine biosynthesis: 15, 22
- Folate biosynthesis: 15, 5
- Nicotinate and nicotinamide metabolism: 15, 12
- Glycine, serine and threonine metabolism: 14, 17
- Vitamin B6 metabolism: 14, 7
- Methane metabolism: 13, 20
- Peptidoglycan biosynthesis: 13, 18
- Phenylalanine, tyrosine and tryptophan biosynthesis: 13, 12
- Tyrosine metabolism: 13, 3
- Thiamine metabolism: 13, 12
- Lipopolysaccharide biosynthesis: 12, 16
- Terpenoid backbone biosynthesis: 12, 14
- Glyoxylate and dicarboxylate metabolism: 11, 16
- Cysteine and methionine metabolism: 11, 12
- Fructose and mannose metabolism: 10, 7
- Valine, leucine and isoleucine degradation: 10, 9
- Glutathione metabolism: 10, 13
- Riboflavin metabolism: 10, 10
- Biotin metabolism: 10, 9
- Porphyrin and chlorophyll metabolism: 10, 16
- Butanoate metabolism: 7, 10
- Propanoate metabolism: 6, 7
- D-Glutamine and D-glutamate metabolism: 6, 12
- Nitrogen metabolism: 6, 9
- Phenylalanine metabolism: 6, 3
- Inositol phosphate metabolism: 5, 6
- Biosynthesis of unsaturated fatty acids: 5, 8
- Selenocompound metabolism: 5, 3
- Glycerolipid metabolism: 4, 6
- Naphthalene degradation: 4, 2
- Lipoic acid metabolism: 4, 2
- Benzoate degradation: 4, 1
- Starch and sucrose metabolism: 3, 6
- Cyanoamino acid metabolism: 3, 5
- Glucosinolate biosynthesis: 3, 2
- Streptomycin biosynthesis: 3, 5
- Dioxin degradation: 3, 2
- Carotenoid biosynthesis: 3, 1
- Tryptophan metabolism: 3, 1
- Galactose metabolism: 2, 4
- Pentose and glucuronate interconversions: 2, 4
- Lysine degradation: 2, 2
- Tropane, piperidine and pyridine alkaloid biosynthesis: 2, 2
- Isoquinoline alkaloid biosynthesis: 2, 1
- Phosphonate and phosphinate metabolism: 2, 2
- D-Alanine metabolism: 2, 4
- Polycyclic aromatic hydrocarbon degradation: 2, 2
- Histidine metabolism: 2, 3
- Fatty acid degradation: 2, 2
- Chlorocyclohexane and chlorobenzene degradation: 2, 0
- Taurine and hypotaurine metabolism: 1, 2
- Novobiocin biosynthesis: 1, 1
- Tetracycline biosynthesis: 1, 4
- Aflatoxin biosynthesis: 1, 4
- beta-Alanine metabolism: 1, 2
- Zeatin biosynthesis: 1, 1
- Biosynthesis of ansamycins: 1, 1
- Toluene degradation: 1, 1
- Xylene degradation: 1, 0
- C5-Branched dibasic acid metabolism: 1, 0

Biomass reaction BIOMASS_REACTION: glycine + L-tyrosine zwitterion + L-aspartate(1-) + L-lysinium(1+) + L-threonine zwitterion + L-isoleucine zwitterion + L-leucine zwitterion + L-valine zwitterion + L-argininium(1+) + L-asparagine zwitterion + glutamate(1-) + L-glutamine zwitterion + L-proline + L-histidine zwitterion + L-alanine zwitterion + L-serine + L-cysteine zwitterion + L-methionine zwitterion + L-phenylalanine + L-tryptophan zwitterion + AMP + GMP(3-) + CMP + UMP(2-) + dAMP + dGMP(2-) + dCMP(2-) + dTMP + glycogen + ATP => ADP + phosphate + biomass